Thiamin biosynthesis in Hydrogenovibrio crunogenus
Subsystem of Core39765.1 SEED model (ModelSEED/ProjectNotebooks), a genome-scale metabolic model of Hydrogenovibrio crunogenus. It holds 5 reactions and 4 genes.

- H2O + AIR <-> 0.5 O2 + Phosphate + 2 H+ + Glycolaldehyde + Toxopyrimidine in the cytosol. 4-amino-5-hydroxymethyl-2-methylpyrimidine synthetase, encoded by peg.2234.
- ATP + Toxopyrimidine <-> ADP + 4-Amino-5-phosphomethyl-2-methylpyrimidine in the cytosol. ATP:4-amino-5-hydroxymethyl-2-methylpyrimidine 5-phosphotransferase (EC 2.7.1.49), encoded by peg.2239.
- ATP + 4-Amino-5-phosphomethyl-2-methylpyrimidine <-> ADP + 4-Amino-2-methyl-5-diphosphomethylpyrimidine in the cytosol. ATP:4-amino-2-methyl-5-phosphomethylpyrimidine phosphotransferase (EC 2.7.4.7), encoded by peg.2239.
- H+ + 4-Methyl-5--2-phosphoethyl-thiazole + 4-Amino-2-methyl-5-diphosphomethylpyrimidine <-> PPi + Thiamine phosphate in the cytosol. 2-Methyl-4-amino-5-hydroxymethylpyrimidine-diphosphate:4-methyl-5- (EC 2.5.1.3), encoded by peg.2238.
- ATP + Thiamine phosphate <-> ADP + TPP in the cytosol. ATP:thiamin-phosphate phosphotransferase (EC 2.7.4.16), encoded by peg.1559.